Reactions with no subsystem in Lacticaseibacillus rhamnosus (part 1 of 2)
Subsystem of Lactobacillus rhamnosus E800 (Tjmoutinho/Lactobacillus), a genome-scale metabolic model of Lacticaseibacillus rhamnosus. It holds 299 reactions and 220 genes.

1. N-Acyl-L-aspartate amidohydrolase (rxn00390_c), EC 3.5.1.15
   H2O + N-Acyl-L-aspartate ⇌ L-Aspartate + Carboxylic acid  (cytosol)
   Genes: 1457191_._3_._peg_._1249

2. aminopeptidase (rxn12637_c), EC 3.4.13.18
   H2O + gly-asp-L ⇌ Glycine + L-Aspartate  (cytosol)
   Genes: 1457191_._3_._peg_._2527 or (1457191_._3_._peg_._2227 or 1457191_._3_._peg_._591)

3. Gly-Phe aminopeptidase (rxn12846_c), EC 3.4.11.2
   H2O + Gly-Phe ⇌ Glycine + L-Phenylalanine  (cytosol)
   Genes: 1457191_._3_._peg_._2527 or (1457191_._3_._peg_._2227 or 1457191_._3_._peg_._591)

4. aminopeptidase (rxn12641_c), EC 3.4.13.18
   H2O + L-alanylglycine ⇌ Glycine + L-Alanine  (cytosol)
   Genes: 1457191_._3_._peg_._2527 or (1457191_._3_._peg_._2227 or 1457191_._3_._peg_._591)

5. Gly-Try aminopeptidase (rxn12847_c), EC 3.4.11.2
   H2O + Gly-Tyr ⇌ Glycine + L-Tyrosine  (cytosol)
   Genes: 1457191_._3_._peg_._2527 or (1457191_._3_._peg_._2227 or 1457191_._3_._peg_._591)

6. aminopeptidase (rxn12646_c), EC 3.4.13.18
   H2O + Gly-Gln ⇌ Glycine + L-Glutamine  (cytosol)
   Genes: 1457191_._3_._peg_._2527 or (1457191_._3_._peg_._2227 or 1457191_._3_._peg_._591)

7. Gly-Cys aminopeptidase (rxn12844_c), EC 3.4.11.2
   H2O + Gly-Cys ⇌ Glycine + L-Cysteine  (cytosol)
   Genes: 1457191_._3_._peg_._2527 or (1457191_._3_._peg_._2227 or 1457191_._3_._peg_._591)

8. methionyl aminopeptidase (rxn12634_c)
   H2O + gly-glu-L ⇌ L-Glutamate + Glycine  (cytosol)
   Genes: 1457191_._3_._peg_._2527 or (1457191_._3_._peg_._2227 or 1457191_._3_._peg_._591)

9. 10-Formyltetrahydrofolate:L-glutamate ligase (ADP-forming) (rxn01210_c), EC 6.3.2.12, 6.3.2.17
   ATP + L-Glutamate + 10-Formyltetrahydrofolate → ADP + Phosphate + H+ + 10-Formyl-THF-L-glutamate  (cytosol)
   Genes: 1457191_._3_._peg_._939 and 1457191_._3_._peg_._939

10. methionyl aminopeptidase (rxn12640_c)
   H2O + ala-L-glu-L ⇌ L-Glutamate + L-Alanine  (cytosol)
   Genes: 1457191_._3_._peg_._2527 or (1457191_._3_._peg_._2227 or 1457191_._3_._peg_._591)

11. 4-Hydroxy-L-glutamate:2-oxoglutarate aminotransferase (rxn02339_c), EC 2.6.1.23
   2-Oxoglutarate + 4-Hydroxy-L-glutamate ⇌ L-Glutamate + 4-Hydroxy-2-oxoglutarate  (cytosol)
   Genes: 1457191_._3_._peg_._2228 or 1457191_._3_._peg_._981

12. ATP:L-glutamate 1-phosphotransferase (rxn00181_c), EC 2.7.2.13
   ATP + L-Glutamate + H+ ⇌ ADP + L-Glutamyl 1-phosphate  (cytosol)
   Genes: 1457191_._3_._peg_._462

13. GramPositiveBiomass auto biomass (bio1)
   41.2914 ATP + 0.00793966 NAD + 0.00793966 NADP + 0.00793966 CoA + 0.00793966 FAD + 0.00793966 Pyridoxal phosphate + 0.00793966 S-Adenosyl-L-methionine + 0.261005 L-Glutamate + 0.00793966 Heme + 0.00793966 Mn2+ + 0.409331 Glycine + 0.00793966 Zn2+ + 0.267561 L-Alanine + 0.0424026 GTP + 0.323695 L-Lysine + 0.148326 L-Aspartate + 0.00793966 GSH + 0.00793966 Sulfate + 0.193398 L-Arginine + 0.0261242 CTP + 0.261005 L-Glutamine + 0.216753 L-Serine + 0.00793966 TPP + 0.00793966 Cu2+ + 0.113498 L-Methionine + 0.0282247 UTP + 0.00793966 Ca2+ + 0.0544956 L-Tryptophan + 0.176189 L-Phenylalanine + 41.257 H+ + 0.11104 L-Tyrosine + 0.056954 L-Cysteine + 0.00793966 Tetrahydrofolate + 0.00793966 Cl- + 0.34746 L-Leucine + 0.0143509 dATP + 0.00793966 Putrescine + 0.0819482 L-Histidine + 0.161028 L-Proline + 0.148326 L-Asparagine + 0.00793966 Co2+ + 0.307716 L-Valine + 0.186842 L-Threonine + 0.00793966 Calomide + 0.00793966 10-Formyltetrahydrofolate + 0.00793966 K+ + 0.00793966 Riboflavin + 0.0125234 dGTP + 0.00793966 Mg + 0.00793966 Spermidine + 0.270429 L-Isoleucine + 0.00793966 5-Methyltetrahydrofolate + 0.0125234 dCTP + 0.0143509 TTP + 0.00793966 Siroheme + 0.00180606 Bactoprenyl diphosphate + 0.00793966 Fe2+ + 0.00793966 fe3 + 0.00180606 tcam + 0.00793966 ACP + 0.00793966 2-Demethylmenaquinone 8 + 0.00793966 Menaquinone 8 + 0.00858713 phosphatidylethanolamine dioctadecanoyl + 0.00858713 Phosphatidylglycerol dioctadecanoyl + 0.00793966 Ubiquinone-8 + 0.00180606 Peptidoglycan polymer (n subunits) + 0.00180606 glycerol teichoic acid (n=45), linked, unsubstituted + 0.00180606 glycerol teichoic acid (n=45), linked, D-ala substituted + 0.00180606 glycerol teichoic acid (n=45), linked, glucose substituted + 0.00858713 Diisoheptadecanoylphosphatidylethanolamine + 0.00858713 Dianteisoheptadecanoylphosphatidylethanolamine + 0.00858713 Diisoheptadecanoylphosphatidylglycerol + 0.00858713 Dianteisoheptadecanoylphosphatidylglycerol + 0.00180606 Stearoyllipoteichoic acid (n=24), linked, unsubstituted + 0.00180606 Isoheptadecanoyllipoteichoic acid (n=24), linked, unsubstituted + 0.00180606 Anteisoheptadecanoyllipoteichoic acid (n=24), linked, unsubstituted + 0.00180606 Stearoyllipoteichoic acid (n=24), linked, glucose substituted + 0.00180606 Isoheptadecanoyllipoteichoic acid (n=24), linked, glucose substituted + 0.00180606 Anteisoheptadecanoyllipoteichoic acid (n=24), linked, glucose substituted + 0.00180606 Stearoyllipoteichoic acid (n=24), linked, N-acetyl-D-glucosamine + 0.00180606 Isoheptadecanoyllipoteichoic acid (n=24), linked, N-acetyl-D-glucosamine + 0.00180606 Anteisoheptadecanoyllipoteichoic acid (n=24), linked, N-acetyl-D-glucosamine + 0.00180606 Stearoyllipoteichoic acid (n=24), linked, D-alanine substituted + 0.00180606 Isoheptadecanoyllipoteichoic acid (n=24), linked, D-alanine substituted + 0.00180606 Anteisoheptadecanoyllipoteichoic acid (n=24), linked, D-alanine substituted + 0.00858713 Stearoylcardiolipin (B. subtilis) + 0.00858713 Isoheptadecanoylcardiolipin (B. subtilis) + 0.00858713 Anteisoheptadecanoylcardiolipin (B. subtilis) + Protein biosynthesis + DNA replication + RNA transcription → 45.354 H2O + 41.257 ADP + 41.2491 Phosphate + 0.184895 PPi + 0.00793966 Dimethylbenzimidazole + 0.00793966 Cobinamide + Biomass + 0.00793966 apo-ACP + 0.00722423 Peptidoglycan polymer (n-1 subunits)  (cytosol)

14. Peptidoglycan subunit synthesis (rxn10199_c)
   Undecaprenyl-diphospho-N-acetylmuramoyl--N-acetylglucosamine-L-ala-D-glu-meso-2-6-diaminopimeloyl-D-ala-D-ala + Peptidoglycan polymer (n-1 subunits) ⇌ Bactoprenyl diphosphate + Peptidoglycan polymer (n subunits)  (cytosol)
   Genes: 1457191_._3_._peg_._1618 or 1457191_._3_._peg_._723 or 1457191_._3_._peg_._986

15. Teichoic acid (unsubstituted) export (rxn10194_c), EC 3.6.3.40
   Prenol-45n teichoic acid + Peptidoglycan polymer (n-1 subunits) → H+ + Undecaprenylphosphate + glycerol teichoic acid (n=45), linked, unsubstituted  (cytosol)

16. Teichoic acid (D-alanine substituted) export (rxn10196_c), EC 3.6.3.40
   Prenol-45n teichoic acid-alanine substituted + Peptidoglycan polymer (n-1 subunits) → H+ + Undecaprenylphosphate + glycerol teichoic acid (n=45), linked, D-ala substituted  (cytosol)

17. Teichoic acid (glucose substituted) export (rxn10195_c), EC 3.6.3.40
   Prenol-45n teichoic acid-glucose substituted + Peptidoglycan polymer (n-1 subunits) → H+ + Undecaprenylphosphate + glycerol teichoic acid (n=45), linked, glucose substituted  (cytosol)

18. methionyl aminopeptidase (rxn12644_c)
   H2O + ala-L-Thr-L ⇌ L-Alanine + L-Threonine  (cytosol)
   Genes: 1457191_._3_._peg_._2527 or (1457191_._3_._peg_._2227 or 1457191_._3_._peg_._591)

19. aminopeptidase (rxn12639_c), EC 3.4.13.18
   H2O + Ala-Gln ⇌ L-Alanine + L-Glutamine  (cytosol)
   Genes: 1457191_._3_._peg_._2527 or (1457191_._3_._peg_._2227 or 1457191_._3_._peg_._591)

20. aminopeptidase (rxn12633_c), EC 3.4.13.18
   H2O + ala-L-asp-L ⇌ L-Alanine + L-Aspartate  (cytosol)
   Genes: 1457191_._3_._peg_._2527 or (1457191_._3_._peg_._2227 or 1457191_._3_._peg_._591)

21. aminopeptidase (rxn12642_c), EC 3.4.13.18
   H2O + Ala-His ⇌ L-Alanine + L-Histidine  (cytosol)
   Genes: 1457191_._3_._peg_._2527 or (1457191_._3_._peg_._2227 or 1457191_._3_._peg_._591)

22. methionyl aminopeptidase (rxn12636_c)
   H2O + H+ + met-L-ala-L ⇌ L-Alanine + L-Methionine  (cytosol)
   Genes: 1457191_._3_._peg_._2527 or (1457191_._3_._peg_._2227 or 1457191_._3_._peg_._591)

23. aminopeptidase (rxn12635_c), EC 3.4.13.18
   H2O + Gly-Met ⇌ Glycine + L-Methionine  (cytosol)
   Genes: 1457191_._3_._peg_._2527 or (1457191_._3_._peg_._2227 or 1457191_._3_._peg_._591)

24. Gly-Leu aminopeptidase (rxn12845_c), EC 3.4.11.2
   H2O + Gly-Leu ⇌ Glycine + L-Leucine  (cytosol)
   Genes: 1457191_._3_._peg_._2527 or (1457191_._3_._peg_._2227 or 1457191_._3_._peg_._591)

25. Glycodeoxycholate amidohydrolase (rxn03094_c), EC 3.5.1.24
   H2O + Glycodeoxycholate ⇌ Glycine + Deoxycholate  (cytosol)
   Genes: 1457191_._3_._peg_._2157

26. methionyl aminopeptidase (rxn12645_c)
   H2O + gly-asn-L ⇌ Glycine + L-Asparagine  (cytosol)
   Genes: 1457191_._3_._peg_._2527 or (1457191_._3_._peg_._2227 or 1457191_._3_._peg_._591)

27. Taurodeoxycholate amidohydrolase (rxn03095_c), EC 3.5.1.24
   H2O + Taurodeoxycholate ⇌ Taurine + Deoxycholate  (cytosol)
   Genes: 1457191_._3_._peg_._2157

28. N(alpha)-Benzyloxycarbonyl-L-leucine urethanehydrolase (rxn01854_c), EC 3.5.1.64
   H2O + H+ + N(alpha)-Benzyloxycarbonyl-L-leucine ⇌ CO2 + L-Leucine + Phenylcarbinol  (cytosol)
   Genes: 1457191_._3_._peg_._686

29. L-Histidinol:NAD+ oxidoreductase (rxn00859_c), EC 1.1.1.23
   H2O + 2 NAD + L-Histidinol ⇌ 2 NADH + 3 H+ + L-Histidine  (cytosol)
   Genes: 1457191_._3_._peg_._1031

30. thiazole phosphate synthesis (rxn09310_c)
   ATP + L-Tyrosine + L-Cysteine + 1-deoxy-D-xylulose5-phosphate → H2O + CO2 + PPi + AMP + L-Alanine + 2 H+ + 4-Methyl-5--2-phosphoethyl-thiazole + 4-Hydroxy-benzylalcohol  (cytosol)
   Genes: 1457191_._3_._peg_._1493

31. O-Acylcarnitine acylhydrolase (rxn06062_c), EC 3.1.1.28
   H2O + O-Acylcarnitine ⇌ Carboxylic acid + H+ + Carnitine  (cytosol)
   Genes: 1457191_._3_._peg_._391

32. Acyl-CoA hydrolase (rxn05824_c), EC 3.1.2.18, 3.1.2.19, 3.1.2.20
   H2O + Acyl-CoA ⇌ CoA + Carboxylic acid + 2 H+  (cytosol)
   Genes: 1457191_._3_._peg_._2878

33. palmitoyl-lipoteichoic acid synthesis (n=24), linked, glucose substituted (rxn10298_c), EC 2.4.1.52
   24 UDP-glucose + Palmitoyllipoteichoic acid (n=24), linked, unsubstituted ⇌ 24 UDP + Palmitoyllipoteichoic acid (n=24), linked, glucose substituted  (cytosol)
   Genes: 1457191_._3_._peg_._2230 or 1457191_._3_._peg_._2231 or 1457191_._3_._peg_._2891 or 1457191_._3_._peg_._2892 or 1457191_._3_._peg_._3026

34. FACOAL160(ISO) (rxn05250_c), EC 6.2.1.3
   ATP + CoA + fa6 → PPi + AMP + fa6coa  (cytosol)
   Genes: 1457191_._3_._peg_._2343

35. 14-methyl-pentadecanoyl-ACP:[acyl-carrier-protein] transferase (rxn05456_c), EC 2.3.1.0
   CoA + 2 H+ + 14-methyl-pentadecanoyl-ACP ⇌ fa6coa + ACP  (cytosol)
   Genes: 1457191_._3_._peg_._27

36. [Acyl-carrier-protein] acetyltransferase (rxn05457_c)
   CoA + Myristoyl-ACP ⇌ Myristoyl-CoA + ACP  (cytosol)
   Genes: 1457191_._3_._peg_._27

37. stearyl-ACP:[acyl-carrier-protein] transferase (rxn05459_c), EC 2.3.1.3
   CoA + H+ + Octodecanoyl-ACP ⇌ strcoa + ACP  (cytosol)
   Genes: 1457191_._3_._peg_._27

38. 13-methyl-tetra-decanoyl-ACP:[acyl-carrier-protein] transferase (rxn05453_c), EC 2.3.1.0
   CoA + 2 H+ + 13-methyl-tetra-decanoyl-ACP ⇌ fa3coa + ACP  (cytosol)
   Genes: 1457191_._3_._peg_._27

39. 2-methylbutanoyl-CoA:[acyl-carrier-protein] transferase (rxn05358_c), EC 2.3.1.0
   2-Methylbutyryl-CoA + ACP ⇌ CoA + H+ + 2-methylbutyryl-ACP  (cytosol)
   Genes: 1457191_._3_._peg_._27

40. 4-methyl-3-oxo-hexanoyl-ACP:malonyl-[acyl-carrier-protein] C-acyltransferase (decarboxylating) (rxn05359_c), EC 2.3.1.0
   Malonyl-acyl-carrierprotein- + 2-methylbutyryl-ACP → CO2 + ACP + 4-methyl-3-oxo-hexanoyl-ACP  (cytosol)
   Genes: 1457191_._3_._peg_._25 and 1457191_._3_._peg_._30

41. 2-methylpropionyl-CoA:[acyl-carrier-protein] transferase (rxn05408_c), EC 2.3.1.0
   Isobutyryl-CoA + ACP ⇌ CoA + H+ + isobutyryl-ACP  (cytosol)
   Genes: 1457191_._3_._peg_._27

42. 2-methylpropionyl-ACP:malonyl-[acyl-carrier-protein] C-acyltransferase (decarboxylating) (rxn05409_c), EC 2.3.1.0
   Malonyl-acyl-carrierprotein- + isobutyryl-ACP → CO2 + ACP + 4-methyl-3-oxo-pentanoyl-ACP  (cytosol)
   Genes: 1457191_._3_._peg_._25 and 1457191_._3_._peg_._30

43. 14-methyl-hexa-decanoyl-ACP:[acyl-carrier-protein] transferase (rxn05452_c), EC 2.3.1.0
   CoA + 2 H+ + 14-methyl-hexa-decanoyl-ACP ⇌ fa12coa + ACP  (cytosol)
   Genes: 1457191_._3_._peg_._27

44. anteisoheptadecanoyl-glycerol-3-phosphate O-acyltransferase (rxn10206_c), EC 2.3.1.15
   Glycerol-3-phosphate + fa12coa → CoA + 1-anteisoheptadecanoyl-sn-glycerol 3-phosphate  (cytosol)

45. anteisoheptadecanoyl-1-acylglycerol-3-phosphate O-acyltransferase (rxn10215_c), EC 2.3.1.51
   fa12coa + 1-anteisoheptadecanoyl-sn-glycerol 3-phosphate → CoA + H+ + 1,2-dianteisoheptadecanoyl-sn-glycerol 3-phosphate  (cytosol)

46. anteisoheptadecanoyl-Diacylglycerol kinase (rxn10254_c), EC 2.7.1.107
   ATP + 1,2-Dianteisoheptadecanoyl-sn-glycerol ⇌ ADP + 1,2-dianteisoheptadecanoyl-sn-glycerol 3-phosphate  (cytosol)
   Genes: 1457191_._3_._peg_._2615

47. anteisoheptadecanoyl-phosphatidate cytidylyltransferase (rxn10221_c), EC 2.7.7.41
   CTP + 1,2-dianteisoheptadecanoyl-sn-glycerol 3-phosphate ⇌ PPi + H+ + CDP-1,2-dianteisoheptadecanoylglycerol  (cytosol)
   Genes: 1457191_._3_._peg_._658

48. anteisoheptadecanoyl-CDPdiacylglycerol:sn-glycerol-3-phosphate 3-phosphatidyltransferase (rxn10260_c), EC 2.7.8.5
   Glycerol-3-phosphate + CDP-1,2-dianteisoheptadecanoylglycerol ⇌ CMP + Dianteisoheptadecanoylphosphatidylglycerophosphate  (cytosol)
   Genes: 1457191_._3_._peg_._408

49. anteisoheptadecanoyl-Phosphatidylglycerophosphate phosphohydrolase (rxn10266_c), EC 3.1.3.27
   H2O + Dianteisoheptadecanoylphosphatidylglycerophosphate → Phosphate + H+ + Dianteisoheptadecanoylphosphatidylglycerol  (cytosol)

50. anteisoheptadecanoyl-cardiolipin synthase (rxn10338_c)
   2 Dianteisoheptadecanoylphosphatidylglycerol → Glycerol + Anteisoheptadecanoylcardiolipin (B. subtilis)  (cytosol)

51. Glycerophosphodiester phosphodiesterase (Glycerophosphoglycerol) (rxn08669_c), EC 3.1.4.46
   H2O + Glycerophosphoglycerol ⇌ H+ + Glycerol-3-phosphate + Glycerol  (cytosol)
   Genes: 1457191_._3_._peg_._1247 or 1457191_._3_._peg_._1623 or 1457191_._3_._peg_._730

52. isopentadecanoyl-CDPdiacylglycerol:sn-glycerol-3-phosphate 3-phosphatidyltransferase (rxn10262_c), EC 2.7.8.5
   Glycerol-3-phosphate + CDP-1,2-diisopentadecanoylglycerol ⇌ CMP + Diisopentadecanoylphosphatidylglycerophosphate  (cytosol)
   Genes: 1457191_._3_._peg_._408

53. anteisopentadecanoyl-CDPdiacylglycerol:sn-glycerol-3-phosphate 3-phosphatidyltransferase (rxn10263_c), EC 2.7.8.5
   Glycerol-3-phosphate + CDP-1,2-dianteisopentadecanoylglycerol ⇌ CMP + Dianteisopentadecanoylphosphatidylglycerophosphate  (cytosol)
   Genes: 1457191_._3_._peg_._408

54. Phosphatidylglycerol synthase (n-C16:0) (rxn09111_c), EC 2.7.8.5
   Glycerol-3-phosphate + CDP-1,2-dihexadecanoylglycerol ⇌ CMP + Phosphatidylglycerophosphate dihexadecanoyl  (cytosol)
   Genes: 1457191_._3_._peg_._408

55. Phosphatidylglycerol synthase (n-C18:1) (rxn09114_c), EC 2.7.8.5
   Glycerol-3-phosphate + CDP-1,2-dioctadec-11-enoylglycerol ⇌ CMP + Phosphatidylglycerophosphate dioctadec-11-enoyl  (cytosol)
   Genes: 1457191_._3_._peg_._408

56. isohexadecanoyl-CDPdiacylglycerol:sn-glycerol-3-phosphate 3-phosphatidyltransferase (rxn10264_c), EC 2.7.8.5
   Glycerol-3-phosphate + CDP-1,2-diisohexadecanoylglycerol ⇌ CMP + Diisohexadecanoylphosphatidylglycerophosphate  (cytosol)
   Genes: 1457191_._3_._peg_._408

57. glycerol-3-phosphate dehydrogenase (menaquinone-8) (rxn08557_c), EC 1.1.99.5
   Glycerol-3-phosphate + Menaquinone 8 → Glycerone-phosphate + Menaquinol 8  (cytosol)
   Genes: 1457191_._3_._peg_._296

58. Phosphatidylglycerol synthase (n-C18:0) (rxn09113_c), EC 2.7.8.5
   Glycerol-3-phosphate + CDP-1,2-dioctadecanoylglycerol ⇌ CMP + Phosphatidylglycerophosphate dioctadecanoyl  (cytosol)
   Genes: 1457191_._3_._peg_._408

59. Phosphatidylglycerol synthase (n-C14:1) (rxn09110_c), EC 2.7.8.5
   Glycerol-3-phosphate + CDP-1,2-ditetradec-7-enoylglycerol ⇌ CMP + Phosphatidylglycerophosphate ditetradec-7-enoyl  (cytosol)
   Genes: 1457191_._3_._peg_._408

60. Phosphatidylglycerol synthase (n-C14:0) (rxn09109_c), EC 2.7.8.5
   Glycerol-3-phosphate + CDP-1,2-ditetradecanoylglycerol ⇌ CMP + Phosphatidylglycerophosphate ditetradecanoyl  (cytosol)
   Genes: 1457191_._3_._peg_._408

61. isoheptadecanoyl-CDPdiacylglycerol:sn-glycerol-3-phosphate 3-phosphatidyltransferase (rxn10259_c), EC 2.7.8.5
   Glycerol-3-phosphate + CDP-1,2-diisoheptadecanoylglycerol ⇌ CMP + Diisoheptadecanoylphosphatidylglycerophosphate  (cytosol)
   Genes: 1457191_._3_._peg_._408

62. isoheptadecanoyl-Phosphatidylglycerophosphate phosphohydrolase (rxn10265_c), EC 3.1.3.27
   H2O + Diisoheptadecanoylphosphatidylglycerophosphate → Phosphate + H+ + Diisoheptadecanoylphosphatidylglycerol  (cytosol)

63. isoheptadecanoyl-cardiolipin synthase (rxn10337_c)
   2 Diisoheptadecanoylphosphatidylglycerol → Glycerol + Isoheptadecanoylcardiolipin (B. subtilis)  (cytosol)

64. isotetradecanoyl-CDPdiacylglycerol:sn-glycerol-3-phosphate 3-phosphatidyltransferase (rxn10261_c), EC 2.7.8.5
   Glycerol-3-phosphate + CDP-1,2-diisotetradecanoylglycerol ⇌ CMP + Diisotetradecanoylphosphatidylglycerophosphate  (cytosol)
   Genes: 1457191_._3_._peg_._408

65. Phosphatidylglycerol synthase (n-C12:0) (rxn09108_c), EC 2.7.8.5
   Glycerol-3-phosphate + CDP-1,2-didodecanoylglycerol ⇌ CMP + Phosphatidylglycerophosphate didodecanoyl  (cytosol)
   Genes: 1457191_._3_._peg_._408

66. Phosphatidylglycerol synthase (n-C16:1) (rxn09112_c), EC 2.7.8.5
   Glycerol-3-phosphate + CDP-1,2-dihexadec-9-enoylglycerol ⇌ CMP + Phosphatidylglycerophosphate dihexadec-9-enoyl  (cytosol)
   Genes: 1457191_._3_._peg_._408

67. isoheptadecanoyl-glycerol-3-phosphate O-acyltransferase (rxn10205_c), EC 2.3.1.15
   Glycerol-3-phosphate + fa11coa → CoA + 1-isoheptadecanoyl-sn-glycerol 3-phosphate  (cytosol)

68. isoheptadecanoyl-1-acylglycerol-3-phosphate O-acyltransferase (rxn10214_c), EC 2.3.1.51
   fa11coa + 1-isoheptadecanoyl-sn-glycerol 3-phosphate → CoA + H+ + 1,2-diisoheptadecanoyl-sn-glycerol 3-phosphate  (cytosol)

69. isoheptadecanoyl-Diacylglycerol kinase (rxn10253_c), EC 2.7.1.107
   ATP + 1,2-Diisoheptadecanoyl-sn-glycerol ⇌ ADP + 1,2-diisoheptadecanoyl-sn-glycerol 3-phosphate  (cytosol)
   Genes: 1457191_._3_._peg_._2615

70. isoheptadecanoyl-phosphatidate cytidylyltransferase (rxn10220_c), EC 2.7.7.41
   CTP + 1,2-diisoheptadecanoyl-sn-glycerol 3-phosphate ⇌ PPi + H+ + CDP-1,2-diisoheptadecanoylglycerol  (cytosol)
   Genes: 1457191_._3_._peg_._658

71. isoheptadecanoyl-CDPdiacylglycerol-serine O-phosphatidyltransferase (rxn10226_c), EC 2.7.8.8
   L-Serine + CDP-1,2-diisoheptadecanoylglycerol → CMP + 2 H+ + Diisoheptadecanoylphosphatidylserine  (cytosol)

72. isoheptadecanoyl-phosphatidylserine decarboxylase (rxn10232_c), EC 4.1.1.65
   2 H+ + Diisoheptadecanoylphosphatidylserine → CO2 + Diisoheptadecanoylphosphatidylethanolamine  (cytosol)

73. Lysophospholipase L2 (2-acylglycerophosphotidate, n-C18:0) (rxn08822_c), EC 3.1.1.5
   2 H+ + Glycerol-3-phosphate + ocdca → H2O + 2-octadecanoyl-sn-glycerol 3-phosphate  (cytosol)

74. Phospholipase A1 (phosphatidate, n-C18:0) (periplasm) (rxn09128_c), EC 3.1.1.32
   H+ + ocdca + 2-octadecanoyl-sn-glycerol 3-phosphate → H2O + 1,2-dioctadecanoyl-sn-glycerol 3-phosphate  (cytosol)

75. CDP-diacylglycerol synthetase (n-C18:0) (rxn08311_c), EC 2.7.7.41
   CTP + 1,2-dioctadecanoyl-sn-glycerol 3-phosphate ⇌ PPi + H+ + CDP-1,2-dioctadecanoylglycerol  (cytosol)
   Genes: 1457191_._3_._peg_._658

76. diacylglycerol kinase (n-C18:0) (rxn08299_c), EC 2.7.1.107
   ATP + 1,2-Diacyl-sn-glycerol dioctadecanoyl ⇌ ADP + 1,2-dioctadecanoyl-sn-glycerol 3-phosphate  (cytosol)
   Genes: 1457191_._3_._peg_._2615

77. anteisoheptadecanoyl-CDPdiacylglycerol-serine O-phosphatidyltransferase (rxn10227_c), EC 2.7.8.8
   L-Serine + CDP-1,2-dianteisoheptadecanoylglycerol → CMP + 2 H+ + Dianteisoheptadecanoylphosphatidylserine  (cytosol)

78. anteisoheptadecanoyl-phosphatidylserine decarboxylase (rxn10233_c), EC 4.1.1.65
   2 H+ + Dianteisoheptadecanoylphosphatidylserine → CO2 + Dianteisoheptadecanoylphosphatidylethanolamine  (cytosol)

79. 12-methyl-tetra-decanoyl-ACP:[acyl-carrier-protein] transferase (rxn05451_c), EC 2.3.1.0
   CoA + 2 H+ + 12-methyl-tetra-decanoyl-ACP ⇌ fa4coa + ACP  (cytosol)
   Genes: 1457191_._3_._peg_._27

80. 12-methyl-tridecanoyl-ACP:[acyl-carrier-protein] transferase (rxn05455_c), EC 2.3.1.0
   CoA + 2 H+ + 12-methyl-tridecanoyl-ACP ⇌ fa1coa + ACP  (cytosol)
   Genes: 1457191_._3_._peg_._27

81. 15-methyl-hexa-decanoyl-ACP:[acyl-carrier-protein] transferase (rxn05454_c), EC 2.3.1.0
   CoA + 2 H+ + 15-methyl-hexa-decanoyl-ACP ⇌ fa11coa + ACP  (cytosol)
   Genes: 1457191_._3_._peg_._27

82. 3-methylbutanoyl-CoA:[acyl-carrier-protein] transferase (rxn05383_c), EC 2.3.1.0
   Isovaleryl-CoA + ACP ⇌ CoA + H+ + isovaleryl-ACP  (cytosol)
   Genes: 1457191_._3_._peg_._27

83. 3-methylbutanoyl-ACP:malonyl-[acyl-carrier-protein] C-acyltransferase (decarboxylating) (rxn05384_c), EC 2.3.1.0
   Malonyl-acyl-carrierprotein- + isovaleryl-ACP → CO2 + ACP + 5-methyl-3-oxo-hexanoyl-ACP  (cytosol)
   Genes: 1457191_._3_._peg_._25 and 1457191_._3_._peg_._30

84. 5-methyl-3-oxo-hexanoyl-ACP:NADP+ oxidoreductase (rxn05385_c), EC 1.1.1.0
   NADPH + H+ + 5-methyl-3-oxo-hexanoyl-ACP → NADP + 5-methyl-3-hydroxy-hexanoyl-ACP  (cytosol)

85. 5-methyl-3-hydroxy-hexanoyl-ACP hydro-lyase (rxn05386_c), EC 4.2.1.0
   5-methyl-3-hydroxy-hexanoyl-ACP → H2O + 5-methyl-trans-hex-2-enoyl-ACP  (cytosol)

86. 5-methyl-trans-hex-2-enoyl-ACP:NAD+ oxidoreductase (A-specific) (rxn05439_c), EC 1.3.1.0
   NADH + H+ + 5-methyl-trans-hex-2-enoyl-ACP → NAD + 5-methyl-hexanoyl-ACP  (cytosol)

87. 5-methyl-hexanoyl-ACP:malonyl-[acyl-carrier-protein] C-acyltransferase (decarboxylating) (rxn05388_c), EC 2.3.1.0
   Malonyl-acyl-carrierprotein- + 5-methyl-hexanoyl-ACP → CO2 + ACP + 7-methyl-3-oxo-octanoyl-ACP  (cytosol)
   Genes: 1457191_._3_._peg_._25 and 1457191_._3_._peg_._30

88. 7-methyl-3-oxo-octanoyl-ACP:NADP+ oxidoreductase (rxn05389_c), EC 1.1.1.0
   NADPH + H+ + 7-methyl-3-oxo-octanoyl-ACP → NADP + 7-methyl-3-hydroxy-octanoyl-ACP  (cytosol)

89. 7-methyl-3-hydroxy-octanoyl-ACP hydro-lyase (rxn05390_c), EC 4.2.1.0
   7-methyl-3-hydroxy-octanoyl-ACP → H2O + 7-methyl-trans-oct-2-enoyl-ACP  (cytosol)

90. 7-methyl-trans-oct-2-enoyl-ACP:NAD+ oxidoreductase (A-specific) (rxn05440_c), EC 1.3.1.0
   NADH + H+ + 7-methyl-trans-oct-2-enoyl-ACP → NAD + 7-methyl-octanoyl-ACP  (cytosol)

91. 7-methyl-octanoyl-ACP:malonyl-[acyl-carrier-protein] C-acyltransferase (decarboxylating) (rxn05392_c), EC 2.3.1.0
   Malonyl-acyl-carrierprotein- + 7-methyl-octanoyl-ACP → CO2 + ACP + 9-methyl-3-oxo-decanoyl-ACP  (cytosol)
   Genes: 1457191_._3_._peg_._25 and 1457191_._3_._peg_._30

92. 9-methyl-3-oxo-decanoyl-ACP:NADP+ oxidoreductase (rxn05393_c), EC 1.1.1.0
   NADPH + H+ + 9-methyl-3-oxo-decanoyl-ACP → NADP + 9-methyl-3-hydroxy-decanoyl-ACP  (cytosol)

93. 9-methyl-3-hydroxy-decanoyl-ACP hydro-lyase (rxn05394_c), EC 4.2.1.0
   9-methyl-3-hydroxy-decanoyl-ACP → H2O + 9-methyl-trans-dec-2-enoyl-ACP  (cytosol)

94. 9-methyl-trans-dec-2-enoyl-ACP:NAD+ oxidoreductase (A-specific) (rxn05441_c), EC 1.3.1.0
   NADH + H+ + 9-methyl-trans-dec-2-enoyl-ACP → NAD + 9-methyl-decanoyl-ACP  (cytosol)

95. 9-methyl-decanoyl-ACP:malonyl-[acyl-carrier-protein] C-acyltransferase (decarboxylating) (rxn05396_c), EC 2.3.1.0
   Malonyl-acyl-carrierprotein- + 9-methyl-decanoyl-ACP → CO2 + ACP + 11-methyl-3-oxo-dodecanoyl-ACP  (cytosol)
   Genes: 1457191_._3_._peg_._25 and 1457191_._3_._peg_._30

96. 11-methyl-3-oxo-dodecanoyl-ACP:NADP+ oxidoreductase (rxn05397_c), EC 1.1.1.0
   NADPH + H+ + 11-methyl-3-oxo-dodecanoyl-ACP → NADP + 11-methyl-3-hydroxy-dodecanoyl-ACP  (cytosol)

97. 11-methyl-3-hydroxy-dodecanoyl-ACP hydro-lyase (rxn05398_c), EC 4.2.1.0
   11-methyl-3-hydroxy-dodecanoyl-ACP → H2O + 11-methyl-trans-dodec-2-enoyl-ACP  (cytosol)

98. 11-methyl-trans-dodec-2-enoyl-ACP:NAD+ oxidoreductase (A-specific) (rxn05442_c), EC 1.3.1.0
   NADH + H+ + 11-methyl-trans-dodec-2-enoyl-ACP → NAD + 11-methyl-dodecanoyl-ACP  (cytosol)

99. 11-methyl-dodecanoyl-ACP:malonyl-[acyl-carrier-protein] C-acyltransferase (decarboxylating) (rxn05400_c), EC 2.3.1.0
   Malonyl-acyl-carrierprotein- + 11-methyl-dodecanoyl-ACP → CO2 + ACP + 13-methyl-3-oxo-tetra-decanoyl-ACP  (cytosol)
   Genes: 1457191_._3_._peg_._25 and 1457191_._3_._peg_._30

100. 13-methyl-3-oxo-tetra-decanoyl-ACP:NADP+ oxidoreductase (rxn05401_c), EC 1.1.1.0
   NADPH + H+ + 13-methyl-3-oxo-tetra-decanoyl-ACP → NADP + 13-methyl-3-hydroxy-tetra-decanoyl-ACP  (cytosol)

101. 13-methyl-3-hydroxy-tetra-decanoyl-ACP hydro-lyase (rxn05402_c), EC 4.2.1.0
   13-methyl-3-hydroxy-tetra-decanoyl-ACP → H2O + 13-methyl-trans-tetra-dec-2-enoyl-ACP  (cytosol)

102. 13-methyl-trans-tetra-dec-2-enoyl-ACP:NAD+ oxidoreductase (A-specific) (rxn05443_c), EC 1.3.1.0
   NADH + H+ + 13-methyl-trans-tetra-dec-2-enoyl-ACP → NAD + 13-methyl-tetra-decanoyl-ACP  (cytosol)

103. 13-methyl-tetra-decanoyl-ACP:malonyl-[acyl-carrier-protein] C-acyltransferase (decarboxylating) (rxn05404_c), EC 2.3.1.0
   Malonyl-acyl-carrierprotein- + 13-methyl-tetra-decanoyl-ACP → CO2 + ACP + 15-methyl-3-oxo-hexa-decanoyl-ACP  (cytosol)
   Genes: 1457191_._3_._peg_._25 and 1457191_._3_._peg_._30

104. 15-methyl-3-oxo-hexa-decanoyl-ACP:NADP+ oxidoreductase (rxn05405_c), EC 1.1.1.0
   NADPH + H+ + 15-methyl-3-oxo-hexa-decanoyl-ACP → NADP + 15-methyl-3-hydroxy-hexa-decanoyl-ACP  (cytosol)

105. 15-methyl-3-hydroxy-hexa-decanoyl-ACP hydro-lyase (rxn05406_c), EC 4.2.1.0
   15-methyl-3-hydroxy-hexa-decanoyl-ACP → H2O + 15-methyl-trans-hexa-dec-2-enoyl-ACP  (cytosol)

106. 15-methyl-trans-hexa-dec-2-enoyl-ACP:NAD+ oxidoreductase (A-specific) (rxn05444_c), EC 1.3.1.0
   NADH + H+ + 15-methyl-trans-hexa-dec-2-enoyl-ACP → NAD + 15-methyl-hexa-decanoyl-ACP  (cytosol)

107. 4-methyl-3-oxo-hexanoyl-ACP:NADP+ oxidoreductase (rxn05360_c), EC 1.1.1.0
   NADPH + H+ + 4-methyl-3-oxo-hexanoyl-ACP → NADP + 4-methyl-3-hydroxy-hexanoyl-ACP  (cytosol)

108. 4-methyl-3-hydroxy-hexanoyl-ACP hydro-lyase (rxn05361_c), EC 4.2.1.0
   4-methyl-3-hydroxy-hexanoyl-ACP → H2O + 4-methyl-trans-hex-2-enoyl-ACP  (cytosol)

109. 4-methyl-trans-hex-2-enoyl-ACP:NAD+ oxidoreductase (A-specific) (rxn05433_c), EC 1.3.1.0
   NADH + H+ + 4-methyl-trans-hex-2-enoyl-ACP → NAD + 4-methyl-hexanoyl-ACP  (cytosol)

110. 4-methyl-hexanoyl-ACP:malonyl-[acyl-carrier-protein] C-acyltransferase (decarboxylating) (rxn05363_c), EC 2.3.1.0
   Malonyl-acyl-carrierprotein- + 4-methyl-hexanoyl-ACP → CO2 + ACP + 6-methyl-3-oxo-octanoyl-ACP  (cytosol)
   Genes: 1457191_._3_._peg_._25 and 1457191_._3_._peg_._30

111. 6-methyl-3-oxo-octanoyl-ACP:NADP+ oxidoreductase (rxn05364_c), EC 1.1.1.0
   NADPH + H+ + 6-methyl-3-oxo-octanoyl-ACP → NADP + 6-methyl-3-hydroxy-octanoyl-ACP  (cytosol)

112. 6-methyl-3-hydroxy-octanoyl-ACP hydro-lyase (rxn05365_c), EC 4.2.1.0
   6-methyl-3-hydroxy-octanoyl-ACP → H2O + 6-methyl-trans-oct-2-enoyl-ACP  (cytosol)

113. 6-methyl-trans-oct-2-enoyl-ACP:NAD+ oxidoreductase (A-specific) (rxn05434_c), EC 1.3.1.0
   NADH + H+ + 6-methyl-trans-oct-2-enoyl-ACP → NAD + 6-methyl-octanoyl-ACP  (cytosol)

114. 6-methyl-octanoyl-ACP:malonyl-[acyl-carrier-protein] C-acyltransferase (decarboxylating) (rxn05367_c), EC 2.3.1.0
   Malonyl-acyl-carrierprotein- + 6-methyl-octanoyl-ACP → CO2 + ACP + 8-methyl-3-oxo-decanoyl-ACP  (cytosol)
   Genes: 1457191_._3_._peg_._25 and 1457191_._3_._peg_._30

115. 8-methyl-3-oxo-decanoyl-ACP:NADP+ oxidoreductase (rxn05368_c), EC 1.1.1.0
   NADPH + H+ + 8-methyl-3-oxo-decanoyl-ACP → NADP + 8-methyl-3-hydroxy-decanoyl-ACP  (cytosol)

116. 8-methyl-3-hydroxy-decanoyl-ACP hydro-lyase (rxn05369_c), EC 4.2.1.0
   8-methyl-3-hydroxy-decanoyl-ACP → H2O + 8-methyl-trans-dec-2-enoyl-ACP  (cytosol)

117. 8-methyl-trans-dec-2-enoyl-ACP:NAD+ oxidoreductase (A-specific) (rxn05435_c), EC 1.3.1.0
   NADH + H+ + 8-methyl-trans-dec-2-enoyl-ACP → NAD + 8-methyl-decanoyl-ACP  (cytosol)

118. 8-methyl-decanoyl-ACP:malonyl-[acyl-carrier-protein] C-acyltransferase (decarboxylating) (rxn05371_c), EC 2.3.1.0
   Malonyl-acyl-carrierprotein- + 8-methyl-decanoyl-ACP → CO2 + ACP + 10-methyl-3-oxo-dodecanoyl-ACP  (cytosol)
   Genes: 1457191_._3_._peg_._25 and 1457191_._3_._peg_._30

119. 10-methyl-3-oxo-dodecanoyl-ACP:NADP+ oxidoreductase (rxn05372_c), EC 1.1.1.0
   NADPH + H+ + 10-methyl-3-oxo-dodecanoyl-ACP → NADP + 10-methyl-3-hydroxy-dodecanoyl-ACP  (cytosol)

120. 10-methyl-3-hydroxy-dodecanoyl-ACP hydro-lyase (rxn05373_c), EC 4.2.1.0
   10-methyl-3-hydroxy-dodecanoyl-ACP → H2O + 10-methyl-trans-dodec-2-enoyl-ACP  (cytosol)

121. 10-methyl-trans-dodec-2-enoyl-ACP:NAD+ oxidoreductase (A-specific) (rxn05436_c), EC 1.3.1.0
   NADH + H+ + 10-methyl-trans-dodec-2-enoyl-ACP → NAD + 10-methyl-dodecanoyl-ACP  (cytosol)

122. 10-methyl-dodecanoyl-ACP:malonyl-[acyl-carrier-protein] C-acyltransferase (decarboxylating) (rxn05375_c), EC 2.3.1.0
   Malonyl-acyl-carrierprotein- + 10-methyl-dodecanoyl-ACP → CO2 + ACP + 12-methyl-3-oxo-tetra-decanoyl-ACP  (cytosol)
   Genes: 1457191_._3_._peg_._25 and 1457191_._3_._peg_._30

123. 12-methyl-3-oxo-tetra-decanoyl-ACP:NADP+ oxidoreductase (rxn05376_c), EC 1.1.1.0
   NADPH + H+ + 12-methyl-3-oxo-tetra-decanoyl-ACP → NADP + 12-methyl-3-hydroxy-tetra-decanoyl-ACP  (cytosol)

124. 12-methyl-3-hydroxy-tetra-decanoyl-ACP hydro-lyase (rxn05377_c), EC 4.2.1.0
   12-methyl-3-hydroxy-tetra-decanoyl-ACP → H2O + 12-methyl-trans-tetra-dec-2-enoyl-ACP  (cytosol)

125. 12-methyl-trans-tetra-dec-2-enoyl-ACP:NAD+ oxidoreductase (A-specific) (rxn05437_c), EC 1.3.1.0
   NADH + H+ + 12-methyl-trans-tetra-dec-2-enoyl-ACP → NAD + 12-methyl-tetra-decanoyl-ACP  (cytosol)

126. 12-methyl-tetra-decanoyl-ACP:malonyl-[acyl-carrier-protein] C-acyltransferase (decarboxylating) (rxn05379_c), EC 2.3.1.0
   Malonyl-acyl-carrierprotein- + 12-methyl-tetra-decanoyl-ACP → CO2 + ACP + 14-methyl-3-oxo-hexa-decanoyl-ACP  (cytosol)
   Genes: 1457191_._3_._peg_._25 and 1457191_._3_._peg_._30

127. 14-methyl-3-oxo-hexa-decanoyl-ACP:NADP+ oxidoreductase (rxn05380_c), EC 1.1.1.0
   NADPH + H+ + 14-methyl-3-oxo-hexa-decanoyl-ACP → NADP + 14-methyl-3-hydroxy-hexa-decanoyl-ACP  (cytosol)

128. 14-methyl-3-hydroxy-hexa-decanoyl-ACP hydro-lyase (rxn05381_c), EC 4.2.1.0
   14-methyl-3-hydroxy-hexa-decanoyl-ACP → H2O + 14-methyl-trans-hexa-dec-2-enoyl-ACP  (cytosol)

129. 14-methyl-trans-hexa-dec-2-enoyl-ACP:NAD+ oxidoreductase (A-specific) (rxn05438_c), EC 1.3.1.0
   NADH + H+ + 14-methyl-trans-hexa-dec-2-enoyl-ACP → NAD + 14-methyl-hexa-decanoyl-ACP  (cytosol)

130. DNA replication (rxn13783_c)
   → DNA replication  (cytosol)
   Genes: (1457191_._3_._peg_._2124 or 1457191_._3_._peg_._694) and (1457191_._3_._peg_._2411 or 1457191_._3_._peg_._2413 or 1457191_._3_._peg_._2415) and 1457191_._3_._peg_._1529 and 1457191_._3_._peg_._167 and 1457191_._3_._peg_._173 and 1457191_._3_._peg_._2370 and 1457191_._3_._peg_._2381 and 1457191_._3_._peg_._2382 and 1457191_._3_._peg_._2389 and 1457191_._3_._peg_._2416 and 1457191_._3_._peg_._2417 and 1457191_._3_._peg_._2421 and 1457191_._3_._peg_._2422 and 1457191_._3_._peg_._2685 and 1457191_._3_._peg_._2756 and 1457191_._3_._peg_._2757 and 1457191_._3_._peg_._2765 and 1457191_._3_._peg_._607 and 1457191_._3_._peg_._628

131. ATP:guanidinoethyyl-methyl-phosphate phosphotransferase (rxn03046_c), EC 2.7.3.7
   ATP + Guanidinoethyl methyl phosphate ⇌ ADP + H+ + N'-Phosphoguanidinoethyl methyl phosphate  (cytosol)
   Genes: 1457191_._3_._peg_._1094

132. ATP:D-ribose-5-phosphate 1-phosphotransferase (rxn00771_c), EC 2.7.1.18
   ATP + H+ + ribose-5-phosphate ⇌ ADP + Ribose 1,5-bisphosphate  (cytosol)
   Genes: 1457191_._3_._peg_._839

133. isopentadecanoyl-lipoteichoic acid synthesis (n=24), linked, glucose substituted (rxn10304_c), EC 2.4.1.52
   24 UDP-glucose + Isopentadecanoyllipoteichoic acid (n=24), linked, unsubstituted ⇌ 24 UDP + Isopentadecanoyllipoteichoic acid (n=24), linked, glucose substituted  (cytosol)
   Genes: 1457191_._3_._peg_._2230 or 1457191_._3_._peg_._2231 or 1457191_._3_._peg_._2891 or 1457191_._3_._peg_._2892 or 1457191_._3_._peg_._3026

134. rxn03463 (rxn03463_c), EC 2.4.99.8
   CMP-N-acetylneuraminate + GT1a ⇌ CMP + H+ + GQ1  (cytosol)
   Genes: 1457191_._3_._peg_._598

135. Acylneuraminyl hydrolase (rxn03465_c), EC 3.2.1.18
   Neu5Ac + GT1b ⇌ H2O + GQ1  (cytosol)
   Genes: 1457191_._3_._peg_._341

136. Lactose galactohydrolase (rxn00816_c), EC 3.2.1.108, 3.2.1.23
   H2O + LACT ⇌ D-Glucose + Galactose  (cytosol)
   Genes: 1457191_._3_._peg_._2634 or 1457191_._3_._peg_._2634

137. Maltodextrin glucosidase (maltopentaose) (rxn08934_c)
   H2O + Maltopentaose ⇌ D-Glucose + Maltotetraose  (cytosol)
   Genes: 1457191_._3_._peg_._1325

138. D-Glucose-1-phosphate:D-glucose-1-phosphate 6-phosphotransferase (rxn00013_c), EC 2.7.1.41
   2 H+ + 2 Glucose-1-phosphate ⇌ D-Glucose + D-glucose-1,6-biphosphate  (cytosol)
   Genes: 1457191_._3_._peg_._1756 or 1457191_._3_._peg_._1763

139. Maltodextrin glucosidase (maltohexaose) (rxn08935_c)
   H2O + Maltohexaose ⇌ D-Glucose + Maltopentaose  (cytosol)
   Genes: 1457191_._3_._peg_._1325

140. Maltodextrin glucosidase (maltotetraose) (rxn08933_c)
   H2O + Maltotetraose ⇌ D-Glucose + Amylotriose  (cytosol)
   Genes: 1457191_._3_._peg_._1325

141. D-glucose aldose-ketose-isomerase (rxn00223_c), EC 5.3.1.5
   D-Glucose ⇌ D-Fructose  (cytosol)
   Genes: 1457191_._3_._peg_._2144 or 1457191_._3_._peg_._815

142. Maltodextrin glucosidase (maltoheptaose) (rxn08936_c)
   H2O + Maltoheptaose ⇌ D-Glucose + Maltohexaose  (cytosol)
   Genes: 1457191_._3_._peg_._1325

143. beta-glucosidase (methyl-alpha-D-glucoside) (rxn09978_c), EC 3.2.1.21
   H2O + alpha-Methyl-D-glucoside ⇌ D-Glucose + Methanol  (cytosol)
   Genes: 1457191_._3_._peg_._341

144. beta-glucosidase (rxn09979_c), EC 3.2.1.21
   H2O + beta-Methylglucoside ⇌ D-Glucose + Methanol  (cytosol)
   Genes: 1457191_._3_._peg_._341

145. Gal-beta1->3GalNAc-beta1->4Gal-beta1->4Glc-beta1->1'Cer galactohydrolase (rxn03462_c), EC 3.2.1.23
   H2O + GA1 ⇌ Galactose + GA2  (cytosol)
   Genes: 1457191_._3_._peg_._2634

146. rxn06752 (rxn06752_c), EC 3.2.1.18
   H2O + GM2 ⇌ Neu5Ac + GA2  (cytosol)
   Genes: 1457191_._3_._peg_._341

147. rxn06394 (rxn06394_c), EC 3.2.1.18
   Neu5Ac + LacCer ⇌ H2O + GM3  (cytosol)
   Genes: 1457191_._3_._peg_._341

148. rxn03467 (rxn03467_c), EC 3.2.1.18
   H2O + GT1b ⇌ Neu5Ac + GD1b  (cytosol)
   Genes: 1457191_._3_._peg_._341

149. rxn06760 (rxn06760_c), EC 3.2.1.18
   Neu5Ac + GM1 ⇌ H2O + GD1a  (cytosol)
   Genes: 1457191_._3_._peg_._341

150. rxn03185 (rxn03185_c), EC 2.4.99.8
   CMP-N-acetylneuraminate + GD1a ⇌ CMP + H+ + GT1b  (cytosol)
   Genes: 1457191_._3_._peg_._598

151. rxn06759 (rxn06759_c), EC 2.4.99.8
   CMP-N-acetylneuraminate + GM1 ⇌ CMP + H+ + GD1b  (cytosol)
   Genes: 1457191_._3_._peg_._598

152. ATP:nucleoside-phosphate phosphotransferase (rxn05814_c), EC 2.7.4.4
   ATP + Nucleoside phosphate ⇌ ADP + NDP  (cytosol)
   Genes: 1457191_._3_._peg_._604

153. myristoyl-lipoteichoic acid synthesis (n=24), unlinked, D-alanine substituted (rxn10317_c)
   24 ATP + 24 D-Alanine + Myristoyllipoteichoic acid (n=24), linked, unsubstituted → 24 PPi + 24 AMP + 50 H+ + Myristoyllipoteichoic acid (n=24), linked, D-alanine substituted  (cytosol)
   Genes: 1457191_._3_._peg_._1605